Lactobacillus rhamnosus strain Lrh38 (Tjmoutinho/Lactobacillus): Sphingolipid metabolism
Organism: Lacticaseibacillus rhamnosus
4 reactions and 3 genes.
The model file names no subsystems; reactions are grouped by the subsystem or pathway that their identifiers have in BiGG, VMH, KEGG or MetaCyc, so a group may be only a fragment of its pathway.

- H2O + LacCer ⇌ Galactose + Glucocerebroside in the cytosol. beta-D-Galactosyl-1,4-beta-D-glucosylceramide galactohydrolase (EC 3.2.1.23), encoded by 47715_._279_._peg_._999.
- H2O + LacCer ⇌ beta D-Galactose + Glucocerebroside in the cytosol. beta-D-Galactosyl-1,4-beta-D-glucosylceramide galactohydrolase (EC 3.2.1.23), encoded by 47715_._279_._peg_._999.
- H2O + Sphingomyelin ⇌ H+ + Ceramide + Phosphocholine in the cytosol. Sphingomyelin cholinephosphohydrolase (EC 3.1.4.12), encoded by 47715_._279_._peg_._2635.
- Neu5Ac + Cerebroside ⇌ H2O + GM4 in the cytosol. Acylneuraminyl hydrolase (EC 3.2.1.18), encoded by 47715_._279_._peg_._1773.